One subsystem of The Consensus Genome-Scale Metabolic Model of Yeast (hongzhonglu/digital_cell_course), a genome-scale metabolic model of Saccharomyces cerevisiae S288C: 7 reactions and 9 genes.

1. mannose-1-phosphate guanylyltransferase, EC 2.7.7.13
   D-mannose 1-phosphate + GTP + H+ -> diphosphate + GDP-alpha-D-mannose  (cytoplasm)
   Genes: PSA1 [YDL055C]

2. phosphomannomutase, EC 5.4.2.8
   D-mannose 1-phosphate <-> D-mannose 6-phosphate  (cytoplasm)
   Genes: SEC53 [YFL045C]

3. mannose-6-phosphate isomerase, EC 5.3.1.8
   D-mannose 6-phosphate <-> D-fructose 6-phosphate  (cytoplasm)
   Genes: PMI40 [YER003C]
   Note: alternative MetaNetX ID MNXR124423 (PR #220)

4. 6-phosphofructo-2-kinase, EC 2.7.1.105
   ATP + D-fructose 6-phosphate -> ADP + beta-D-fructose 2,6-bisphosphate + H+  (cytoplasm)
   Genes: PFK26 [YIL107C] or PFK27 [YOL136C]

5. fructose-2,6-bisphosphate 2-phosphatase, EC 3.1.3.46
   beta-D-fructose 2,6-bisphosphate + H2O -> D-fructose 6-phosphate + phosphate  (cytoplasm)
   Genes: YLR345W or FBP26 [YJL155C]

6. fructose-1-phosphate kinase
   ATP + D-fructose 1-phosphate -> ADP + D-fructose 1,6-bisphosphate + H+  (cytoplasm)

7. D-glyceraldehyde kinase, EC 2.7.1.28
   ATP + D-glyceraldehyde -> ADP + glyceraldehyde 3-phosphate + H+  (cytoplasm)
   Genes: DAK1 [YML070W] or DAK2 [YFL053W]
   Note: New rxns from databases curation (PR #304)

Genes: PFK26, PFK27, YLR345W, FBP26, PSA1, PMI40, SEC53, DAK1, DAK2

Subsystem: Fructose and mannose metabolism